AGORA2 Staphylococcus aureus LVP5: Citric acid cycle
Organism: Staphylococcus aureus LVP5
21 reactions and 21 genes.

1. aconitase (half-reaction A, Citrate hydro-lyase), EC 4.2.1.3
   Citrate ⇌ cis-Aconitate + H2O  (cytosol)
   Genes: unknown gene and G350_RS0106710

2. aconitase (half-reaction B, Isocitrate hydro-lyase), EC 4.2.1.3
   cis-Aconitate + H2O ⇌ Isocitrate  (cytosol)
   Genes: unknown gene and G350_RS0106710

3. isocitrate dehydrogenase NAD irreversible
   Isocitrate + NAD+ → 2-Oxoglutarate + CO2 + NADH  (cytosol)

4. 2-oxoglutarate synthase (rev), EC 1.2.7.3
   CO2 + Reduced ferredoxin + Succinyl-CoA ⇌ 2-Oxoglutarate + CoA + Oxidized ferredoxin + H+  (cytosol)
   Genes: 1278075.4.1296_15.peg

5. 2-oxoglutarate dehydrogenase, EC 1.2.4.2
   2-Oxoglutarate + H+ + Thiamine diphosphate → 3-Carboxy-1-hydroxypropyl-ThPP + CO2  (cytosol)
   Genes: 1278075.4.1169_11.peg or 1278075.4.1170_12.peg

6. 3-Carboxy-1-hydroxypropyl-ThPP:lipoamide, EC 1.2.4.2
   3-Carboxy-1-hydroxypropyl-ThPP + lipoamide ⇌ S-Succinyldihydrolipoamide + Thiamine diphosphate  (cytosol)
   Genes: 1278075.4.1169_11.peg or 1278075.4.1170_12.peg

7. Isocitrate Dehydrogenase (NADP), EC 1.1.1.42
   Isocitrate + NADP+ → 2-Oxoglutarate + CO2 + NADPH  (cytosol)
   Genes: 1278075.4.543_7.peg

8. Oxaloacetate synthase, reversible, EC 2.3.3.1, 2.3.3.3, 4.1.3.7
   Citrate + CoA + H+ ⇌ Acetyl-CoA + H2O + Oxaloacetate  (cytosol)
   Genes: 1278075.4.544.peg

9. Malate Dehydrogenase, EC 1.1.1.299, 1.1.1.37
   L-malate + NAD+ ⇌ H+ + NADH + Oxaloacetate  (cytosol)
   Genes: 1278075.4.1997_38.peg or 1278075.4.628_38.peg

10. phosphoenolpyruvate carboxykinase, EC 4.1.1.49
   ATP + Oxaloacetate → ADP + CO2 + Phosphoenolpyruvate  (cytosol)
   Genes: 1278075.4.770_20.peg

11. succinate dehyrdogenase, EC 1.3.99.1
   FADH2 + Ubiquinone-8 ⇌ FAD + Ubiquinol-8  (cytosol)
   Genes: (G350_RS0107835 and G350_RS0107840) or G350_RS0107845

12. fumarate reductase, EC 1.3.99.1
   Fumarate + Ubiquinol-8 → Ubiquinone-8 + Succinate  (cytosol)

13. succinate dehydrogenase, EC 1.3.5.2
   FAD + Succinate ⇌ FADH2 + Fumarate  (cytosol)
   Genes: G350_RS0107835 and G350_RS0107840 and G350_RS0107845

14. Fumarase, EC 4.2.1.2
   Fumarate + H2O ⇌ L-malate  (cytosol)
   Genes: 1278075.4.2598_36.peg

15. (S)-Malate:FAD oxidoreductase, irreversible
   FAD + L-malate → FADH2 + Oxaloacetate  (cytosol)
   Genes: G350_RS0103450 or G350_RS0100890

16. Malate dehydrogenase (ubiquinone 8 as acceptor), EC 1.1.5.4
   L-malate + Ubiquinone-8 → Oxaloacetate + Ubiquinol-8  (cytosol)
   Genes: 1278075.4.168_40.peg

17. Malate dehydrogenase (menaquinone 8 as acceptor), EC 1.1.5.4
   L-malate + Menaquinone 8 → Menaquinol 8 + Oxaloacetate  (cytosol)
   Genes: 1278075.4.168_40.peg

18. succinate dehydrogenase (irreversible), EC 1.3.5.2
   Ubiquinone-8 + Succinate → Fumarate + Ubiquinol-8  (cytosol)
   Genes: 1278075.4.1441_28.peg or 1278075.4.1442_27.peg or 1278075.4.1443_32.peg

19. succinate dehydrogenase (irreversible) (menaquinone8)
   Menaquinone 8 + Succinate → Fumarate + Menaquinol 8  (cytosol)
   Genes: 1278075.4.1441_28.peg or 1278075.4.1442_27.peg or 1278075.4.1443_32.peg

20. succinyl-CoA synthetase (ADP-forming), EC 6.2.1.5
   ATP + CoA + Succinate ⇌ ADP + phosphate + Succinyl-CoA  (cytosol)
   Genes: 1278075.4.1340_20.peg or 1278075.4.1341_21.peg

21. succinyl-CoA:enzyme N6-(dihydrolipoyl)lysine S-succinyltransferase, irreversible
   dihydrolipoamide + Succinyl-CoA → S-Succinyldihydrolipoamide + CoA  (cytosol)
   Genes: 1278075.4.1169_11.peg or 1278075.4.1170_12.peg